De Novo Triacylglycerol Biosynthesis TG(20:3(5Z,8Z,11Z)/22:0/22:0) (SMP0076651, PW077667)

Organism: Bos taurus
Category: Metabolic

Steps:
1. NADH + Dihydroxyacetone phosphate + Hydrogen Ion => NAD + Glycerol 3-phosphate; catalysed by Glycerol-3-phosphate dehydrogenase [NAD(+)], cytoplasmic (GPD1)
2. Meadoyl-CoA + Glycerol 3-phosphate => Coenzyme A + LPA(20:3(5Z,8Z,11Z)/0:0); catalysed by Dihydroxyacetone phosphate acyltransferase (GNPAT)
3. Transport: LPA(20:3(5Z,8Z,11Z)/0:0) [Mitochondrial Outer Membrane] => LPA(20:3(5Z,8Z,11Z)/0:0) [Endoplasmic Reticulum Membrane]
4. Docosanoyl-CoA + LPA(20:3(5Z,8Z,11Z)/0:0) => Coenzyme A + PA(20:3(5Z,8Z,11Z)/22:0); catalysed by 1-acyl-sn-glycerol-3-phosphate acyltransferase alpha (AGPAT1)
5. Water + PA(20:3(5Z,8Z,11Z)/22:0) => Phosphate + DG(20:3(5Z,8Z,11Z)/22:0/0:0); catalysed by Lipin 1 (LPIN1)
6. Docosanoyl-CoA + DG(20:3(5Z,8Z,11Z)/22:0/0:0) => Coenzyme A + TG(20:3(5Z,8Z,11Z)/22:0/22:0); catalysed by Diacylglycerol O-acyltransferase 1 (DGAT1)

Linked pathways:
Glycolysis via Dihydroxyacetone phosphate

Proteins:
Glycerol-3-phosphate dehydrogenase [NAD(+)], cytoplasmic (GPD1, Q5EA88); Dihydroxyacetone phosphate acyltransferase (GNPAT, A4IF87); Lipin 1 (LPIN1, E1BPE8); Diacylglycerol O-acyltransferase 1 (DGAT1, Q8MK44); 1-acyl-sn-glycerol-3-phosphate acyltransferase alpha (AGPAT1, Q95JH2)

Metabolites:
Coenzyme A; DG(20:3(5Z,8Z,11Z)/22:0/0:0); Dihydroxyacetone phosphate; Docosanoyl-CoA; Glycerol 3-phosphate; Hydrogen Ion; LPA(20:3(5Z,8Z,11Z)/0:0); Meadoyl-CoA; NAD; NADH; PA(20:3(5Z,8Z,11Z)/22:0); Phosphate; TG(20:3(5Z,8Z,11Z)/22:0/22:0); Water

Summary:
A triglyceride (TG, triacylglycerol, TAG, or triacylglyceride) is an ester derived from glycerol and three fatty acids. Triglycerides are the main constituents of body fat in humans and other animals, as well as vegetable fat. They are also present in the blood to enable the bidirectional transference of adipose fat and blood glucose from the liver, and are a major component of human skin oils (Wikipedia). De novo biosynthesis of triglycerides is also known as the phosphatidic acid pathway, and it is mainly associated with the liver and adipose tissue. All membrane-localized enzymes are coloured dark green in the image. First, dihydroxyacetone phosphate (or glycerone phosphate) from glycolysis is used by the cytosolic enzyme glycerol-3-phosphate dehydrogenase [NAD(+)] to synthesize sn-glycerol 3-phosphate. Second, the mitochondrial outer membrane enzyme glycerol-3-phosphate acyltransferase esterifies an acyl-group to the sn-1 position of sn-glycerol 3-phosphate to form 1-acyl-sn-glycerol 3-phosphate (lysophosphatidic acid or LPA). The next three steps are localized to the endoplasmic reticulum membrane. The enzyme 1-acyl-sn-glycerol-3-phosphate acyltransferase converts LPA into phosphatidic acid (1,2-diacyl-sn-glycerol 3-phosphate) by esterifying an acyl-group to the sn-2 position of the glycerol backbone. Next, magnesium-dependent phosphatidate phosphatase catalyzes the conversion of phosphatidic acid into diacylglycerol. Last, the enzyme diacylglycerol O-acyltransferase synthesizes triacylglycerol from diacylglycerol and a fatty acyl-CoA.